Pyrimidine metabolism in Homo sapiens (part 2 of 2)
Subsystem of ecModel_batch (SysBioChalmers/EnzymeConstrained_humanModels), a genome-scale metabolic model of Homo sapiens. It holds 277 reactions and 57 genes.

140. (No5)
   1.213e-06 prot_P22392 [extracellular] + pmet_HMR_4028 [cytosol] -> ATP [cytosol] + CDP [cytosol]
   Genes: NME2

141. (No2)
   pmet_HMR_4032 [cytosol] + 1.9841e-05 prot_P17812 [extracellular] -> ADP [cytosol] + CTP [cytosol] + H+ [cytosol] + Pi [cytosol]
   Genes: CTPS1

142. (arm)
   ATP + glutamine + H2O + UTP -> pmet_HMR_4194  (cytosol)
   Genes: CTPS2 or CTPS1

143. (No1)
   1.9841e-05 prot_Q9NRF8 [extracellular] + pmet_HMR_4194 [cytosol] -> ADP [cytosol] + CTP [cytosol] + glutamate [cytosol] + 2 H+ [cytosol] + Pi [cytosol]
   Genes: CTPS2

144. (No2)
   1.9841e-05 prot_P17812 [extracellular] + pmet_HMR_4194 [cytosol] -> ADP [cytosol] + CTP [cytosol] + glutamate [cytosol] + 2 H+ [cytosol] + Pi [cytosol]
   Genes: CTPS1

145. (reversible) (No2)
   1.0522e-06 prot_Q9Y5B8 [extracellular] + pmet_HMR_4006_REV [cytosol] -> ADP [cytosol] + UTP [cytosol]
   Genes: NME7

146. (reversible) (No3)
   1.0522e-06 prot_O75414 [extracellular] + pmet_HMR_4006_REV [cytosol] -> ADP [cytosol] + UTP [cytosol]
   Genes: NME6

147. (reversible) (No4)
   1.0522e-06 prot_P15531 [extracellular] + pmet_HMR_4006_REV [cytosol] -> ADP [cytosol] + UTP [cytosol]
   Genes: NME1

148. (reversible) (No5)
   1.0522e-06 prot_P22392 [extracellular] + pmet_HMR_4006_REV [cytosol] -> ADP [cytosol] + UTP [cytosol]
   Genes: NME2

149. HMR_8072
   2-deoxy-D-ribose-1-phosphate + H2O -> deoxyribose + Pi  (cytosol)

150. (arm)
   ADP + CTP -> pmet_HMR_4030  (mitochondria)
   Genes: NME1-NME2 or NME3 or NME7 or NME6 or NME1 or NME2

151. (No1)
   1.213e-06 prot_Q13232 [extracellular] + pmet_HMR_4030 [mitochondria] -> ATP [mitochondria] + CDP [mitochondria]
   Genes: NME3

152. (reversible) (arm)
   ATP + CDP -> pmet_HMR_4030_REV  (mitochondria)
   Genes: NME1-NME2 or NME3 or NME7 or NME6 or NME1 or NME2

153. (reversible) (No1)
   1.0522e-06 prot_Q13232 [extracellular] + pmet_HMR_4030_REV [mitochondria] -> ADP [mitochondria] + CTP [mitochondria]
   Genes: NME3

154. (reversible) (No2)
   1.0522e-06 prot_Q9Y5B8 [extracellular] + pmet_HMR_4030_REV [mitochondria] -> ADP [mitochondria] + CTP [mitochondria]
   Genes: NME7

155. (reversible) (No3)
   1.0522e-06 prot_O75414 [extracellular] + pmet_HMR_4030_REV [mitochondria] -> ADP [mitochondria] + CTP [mitochondria]
   Genes: NME6

156. (reversible) (No4)
   1.0522e-06 prot_P15531 [extracellular] + pmet_HMR_4030_REV [mitochondria] -> ADP [mitochondria] + CTP [mitochondria]
   Genes: NME1

157. (reversible) (No5)
   1.0522e-06 prot_P22392 [extracellular] + pmet_HMR_4030_REV [mitochondria] -> ADP [mitochondria] + CTP [mitochondria]
   Genes: NME2

158. (No2)
   1.213e-06 prot_Q9Y5B8 [extracellular] + pmet_HMR_4030 [mitochondria] -> ATP [mitochondria] + CDP [mitochondria]
   Genes: NME7

159. (No3)
   1.213e-06 prot_O75414 [extracellular] + pmet_HMR_4030 [mitochondria] -> ATP [mitochondria] + CDP [mitochondria]
   Genes: NME6

160. (No4)
   1.213e-06 prot_P15531 [extracellular] + pmet_HMR_4030 [mitochondria] -> ATP [mitochondria] + CDP [mitochondria]
   Genes: NME1

161. (No5)
   1.213e-06 prot_P22392 [extracellular] + pmet_HMR_4030 [mitochondria] -> ATP [mitochondria] + CDP [mitochondria]
   Genes: NME2

162. (arm)
   ADP + dCTP -> pmet_HMR_4670  (cytosol)
   Genes: NME1-NME2 or NME3 or NME7 or NME6 or NME1 or NME2

163. (No1)
   1.9841e-07 prot_Q13232 [extracellular] + pmet_HMR_4670 [cytosol] -> ATP [cytosol] + dCDP [cytosol]
   Genes: NME3

164. (No1)
   ADP [cytosol] + dCDP [cytosol] + 1.4775e-06 prot_P30085 [extracellular] -> ATP [cytosol] + dCMP [cytosol]
   Genes: CMPK1

165. (arm)
   dCMP + H2O -> pmet_HMR_4510  (cytosol)
   Genes: NT5C2 or NT5C3A or NT5C or NT5E or NT5C3B or RBAK or NT5M

166. (No1)
   9.6117e-07 prot_P49902 [extracellular] + pmet_HMR_4510 [cytosol] -> deoxycytidine [cytosol] + Pi [cytosol]
   Genes: NT5C2

167. (No1)
   ATP [cytosol] + deoxycytidine [cytosol] + 0.00069444 prot_P27707 [extracellular] -> ADP [cytosol] + dCMP [cytosol] + H+ [cytosol]
   Genes: DCK

168. (reversible) (No1)
   ATP [cytosol] + dCMP [cytosol] + 3.8052e-06 prot_P30085 [extracellular] -> ADP [cytosol] + dCDP [cytosol]
   Genes: CMPK1

169. (reversible) (arm)
   ATP + dCDP -> pmet_HMR_4670_REV  (cytosol)
   Genes: NME1-NME2 or NME3 or NME7 or NME6 or NME1 or NME2

170. (reversible) (No1)
   1.0522e-06 prot_Q13232 [extracellular] + pmet_HMR_4670_REV [cytosol] -> ADP [cytosol] + dCTP [cytosol]
   Genes: NME3

171. (reversible) (No2)
   1.0522e-06 prot_Q9Y5B8 [extracellular] + pmet_HMR_4670_REV [cytosol] -> ADP [cytosol] + dCTP [cytosol]
   Genes: NME7

172. (reversible) (No3)
   1.0522e-06 prot_O75414 [extracellular] + pmet_HMR_4670_REV [cytosol] -> ADP [cytosol] + dCTP [cytosol]
   Genes: NME6

173. (reversible) (No4)
   1.0522e-06 prot_P15531 [extracellular] + pmet_HMR_4670_REV [cytosol] -> ADP [cytosol] + dCTP [cytosol]
   Genes: NME1

174. (reversible) (No5)
   1.0522e-06 prot_P22392 [extracellular] + pmet_HMR_4670_REV [cytosol] -> ADP [cytosol] + dCTP [cytosol]
   Genes: NME2

175. (No1)
   deoxycytidine [cytosol] + H2O [cytosol] + 3.7639e-07 prot_P32320 [extracellular] -> deoxyuridine [cytosol] + NH3 [cytosol]
   Genes: CDA

176. (No1)
   deoxyuridine [cytosol] + dGTP [cytosol] + 5.2411e-05 prot_P04183 [extracellular] -> dGDP [cytosol] + dUMP [cytosol] + H+ [cytosol]
   Genes: TK1

177. (arm)
   dUMP + H2O -> pmet_HMR_4642  (cytosol)
   Genes: NT5C or NT5M

178. (No1)
   2.8607e-07 prot_Q8TCD5 [extracellular] + pmet_HMR_4642 [cytosol] -> deoxyuridine [cytosol] + Pi [cytosol]
   Genes: NT5C

179. (No2)
   2.8607e-07 prot_Q9NPB1 [extracellular] + pmet_HMR_4642 [cytosol] -> deoxyuridine [cytosol] + Pi [cytosol]
   Genes: NT5M

180. (No1)
   5,10-methylene-THF [cytosol] + dUMP [cytosol] + 5.787e-06 prot_P04818 [extracellular] -> dihydrofolate [cytosol] + dTMP [cytosol]
   Genes: TYMS

181. (reversible) (No1)
   dihydrofolate [cytosol] + dTMP [cytosol] + 5.787e-06 prot_P04818 [extracellular] -> 5,10-methylene-THF [cytosol] + dUMP [cytosol]
   Genes: TYMS

182. (arm)
   dTMP + H2O -> pmet_HMR_4056  (cytosol)
   Genes: NT5C2 or NT5C3A or NT5C or NT5E or NT5C3B or RBAK or NT5M

183. (No1)
   9.6117e-07 prot_P49902 [extracellular] + pmet_HMR_4056 [cytosol] -> Pi [cytosol] + thymidine [cytosol]
   Genes: NT5C2

184. (reversible) (arm)
   Pi + thymidine -> pmet_HMR_4485_REV  (cytosol)
   Genes: TYMP or PNP

185. (reversible) (No1)
   3.3875e-05 prot_P19971 [extracellular] + pmet_HMR_4485_REV [cytosol] -> 2-deoxy-D-ribose-1-phosphate [cytosol] + thymine [cytosol]
   Genes: TYMP

186. (arm)
   2-deoxy-D-ribose-1-phosphate + thymine -> pmet_HMR_4485  (cytosol)
   Genes: TYMP or PNP

187. (No1)
   3.3875e-05 prot_P19971 [extracellular] + pmet_HMR_4485 [cytosol] -> Pi [cytosol] + thymidine [cytosol]
   Genes: TYMP

188. (No2)
   2.5253e-06 prot_P00491 [extracellular] + pmet_HMR_4485 [cytosol] -> Pi [cytosol] + thymidine [cytosol]
   Genes: PNP

189. (No1)
   H+ [cytosol] + NADH [cytosol] + thymine [cytosol] + 0.00024958 prot_Q12882 [extracellular] -> dihydrothymine [cytosol] + NAD+ [cytosol]
   Genes: DPYD

190. (No1)
   H+ [cytosol] + NADPH [cytosol] + thymine [cytosol] + 0.00024958 prot_Q12882 [extracellular] -> dihydrothymine [cytosol] + NADP+ [cytosol]
   Genes: DPYD

191. (reversible) (No2)
   2.5253e-06 prot_P00491 [extracellular] + pmet_HMR_4485_REV [cytosol] -> 2-deoxy-D-ribose-1-phosphate [cytosol] + thymine [cytosol]
   Genes: PNP

192. (No2)
   9.6117e-07 prot_Q9H0P0 [extracellular] + pmet_HMR_4056 [cytosol] -> Pi [cytosol] + thymidine [cytosol]
   Genes: NT5C3A

193. (No3)
   4.5687e-05 prot_Q8TCD5 [extracellular] + pmet_HMR_4056 [cytosol] -> Pi [cytosol] + thymidine [cytosol]
   Genes: NT5C

194. (No4)
   9.6117e-07 prot_P21589 [extracellular] + pmet_HMR_4056 [cytosol] -> Pi [cytosol] + thymidine [cytosol]
   Genes: NT5E

195. (No5)
   9.6117e-07 prot_Q969T7 [extracellular] + pmet_HMR_4056 [cytosol] -> Pi [cytosol] + thymidine [cytosol]
   Genes: NT5C3B

196. (No6)
   9.6117e-07 prot_Q9NYW8 [extracellular] + pmet_HMR_4056 [cytosol] -> Pi [cytosol] + thymidine [cytosol]
   Genes: RBAK

197. (No7)
   4.5687e-05 prot_Q9NPB1 [extracellular] + pmet_HMR_4056 [cytosol] -> Pi [cytosol] + thymidine [cytosol]
   Genes: NT5M

198. (reversible) (No1)
   ATP [cytosol] + dTMP [cytosol] + 9.2593e-05 prot_P23919 [extracellular] -> ADP [cytosol] + dTDP [cytosol]
   Genes: DTYMK

199. (No1)
   ADP [cytosol] + dTDP [cytosol] + 5.787e-05 prot_P23919 [extracellular] -> ATP [cytosol] + dTMP [cytosol]
   Genes: DTYMK

200. (No1)
   dTDP [cytosol] + H+ [cytosol] + PEP [cytosol] + 2.3501e-07 prot_P14618 [extracellular] -> dTTP [cytosol] + pyruvate [cytosol]
   Genes: PKM

201. (arm)
   dADP + dTTP -> pmet_HMR_6614  (cytosol)
   Genes: NME1-NME2 or NME3 or NME7 or NME6 or NME1 or NME2

202. (No1)
   1.9841e-07 prot_Q13232 [extracellular] + pmet_HMR_6614 [cytosol] -> dATP [cytosol] + dTDP [cytosol]
   Genes: NME3

203. (reversible) (arm)
   dATP + dTDP -> pmet_HMR_6614_REV  (cytosol)
   Genes: NME1-NME2 or NME3 or NME7 or NME6 or NME1 or NME2

204. (reversible) (No1)
   2.0886e-05 prot_Q13232 [extracellular] + pmet_HMR_6614_REV [cytosol] -> dADP [cytosol] + dTTP [cytosol]
   Genes: NME3

205. (arm)
   ADP + dTTP -> pmet_HMR_4635  (cytosol)
   Genes: NME1-NME2 or NME3 or NME7 or NME6 or NME1 or NME2

206. (No1)
   1.9841e-07 prot_Q13232 [extracellular] + pmet_HMR_4635 [cytosol] -> ATP [cytosol] + dTDP [cytosol]
   Genes: NME3

207. (reversible) (arm)
   ATP + dTDP -> pmet_HMR_4635_REV  (cytosol)
   Genes: NME1-NME2 or NME3 or NME7 or NME6 or NME1 or NME2

208. (reversible) (No1)
   2.0886e-05 prot_Q13232 [extracellular] + pmet_HMR_4635_REV [cytosol] -> ADP [cytosol] + dTTP [cytosol]
   Genes: NME3

209. (reversible) (No1)
   dTTP [cytosol] + pyruvate [cytosol] + 2.3501e-07 prot_P14618 [extracellular] -> dTDP [cytosol] + H+ [cytosol] + PEP [cytosol]
   Genes: PKM

210. (No1)
   H+ [cytosol] + PEP [cytosol] + UDP [cytosol] + 2.3501e-07 prot_P14618 [extracellular] -> pyruvate [cytosol] + UTP [cytosol]
   Genes: PKM

211. (reversible) (No2)
   2.0886e-05 prot_Q9Y5B8 [extracellular] + pmet_HMR_4635_REV [cytosol] -> ADP [cytosol] + dTTP [cytosol]
   Genes: NME7

212. (reversible) (No3)
   2.0886e-05 prot_O75414 [extracellular] + pmet_HMR_4635_REV [cytosol] -> ADP [cytosol] + dTTP [cytosol]
   Genes: NME6

213. (reversible) (No4)
   2.0886e-05 prot_P15531 [extracellular] + pmet_HMR_4635_REV [cytosol] -> ADP [cytosol] + dTTP [cytosol]
   Genes: NME1

214. (reversible) (No5)
   2.0886e-05 prot_P22392 [extracellular] + pmet_HMR_4635_REV [cytosol] -> ADP [cytosol] + dTTP [cytosol]
   Genes: NME2

215. (No2)
   1.9841e-07 prot_Q9Y5B8 [extracellular] + pmet_HMR_4635 [cytosol] -> ATP [cytosol] + dTDP [cytosol]
   Genes: NME7

216. (No3)
   1.9841e-07 prot_O75414 [extracellular] + pmet_HMR_4635 [cytosol] -> ATP [cytosol] + dTDP [cytosol]
   Genes: NME6

217. (No4)
   1.9841e-07 prot_P15531 [extracellular] + pmet_HMR_4635 [cytosol] -> ATP [cytosol] + dTDP [cytosol]
   Genes: NME1

218. (No5)
   1.9841e-07 prot_P22392 [extracellular] + pmet_HMR_4635 [cytosol] -> ATP [cytosol] + dTDP [cytosol]
   Genes: NME2

219. (reversible) (No2)
   2.0886e-05 prot_Q9Y5B8 [extracellular] + pmet_HMR_6614_REV [cytosol] -> dADP [cytosol] + dTTP [cytosol]
   Genes: NME7

220. (reversible) (No3)
   2.0886e-05 prot_O75414 [extracellular] + pmet_HMR_6614_REV [cytosol] -> dADP [cytosol] + dTTP [cytosol]
   Genes: NME6

221. (reversible) (No4)
   2.0886e-05 prot_P15531 [extracellular] + pmet_HMR_6614_REV [cytosol] -> dADP [cytosol] + dTTP [cytosol]
   Genes: NME1

222. (reversible) (No5)
   2.0886e-05 prot_P22392 [extracellular] + pmet_HMR_6614_REV [cytosol] -> dADP [cytosol] + dTTP [cytosol]
   Genes: NME2

223. (No2)
   1.9841e-07 prot_Q9Y5B8 [extracellular] + pmet_HMR_6614 [cytosol] -> dATP [cytosol] + dTDP [cytosol]
   Genes: NME7

224. (No3)
   1.9841e-07 prot_O75414 [extracellular] + pmet_HMR_6614 [cytosol] -> dATP [cytosol] + dTDP [cytosol]
   Genes: NME6

225. (No4)
   1.9841e-07 prot_P15531 [extracellular] + pmet_HMR_6614 [cytosol] -> dATP [cytosol] + dTDP [cytosol]
   Genes: NME1

226. (No5)
   1.9841e-07 prot_P22392 [extracellular] + pmet_HMR_6614 [cytosol] -> dATP [cytosol] + dTDP [cytosol]
   Genes: NME2

227. (No2)
   9.6117e-07 prot_Q9H0P0 [extracellular] + pmet_HMR_4510 [cytosol] -> deoxycytidine [cytosol] + Pi [cytosol]
   Genes: NT5C3A

228. (No3)
   2.8607e-07 prot_Q8TCD5 [extracellular] + pmet_HMR_4510 [cytosol] -> deoxycytidine [cytosol] + Pi [cytosol]
   Genes: NT5C

229. (No4)
   9.6117e-07 prot_P21589 [extracellular] + pmet_HMR_4510 [cytosol] -> deoxycytidine [cytosol] + Pi [cytosol]
   Genes: NT5E

230. (No5)
   9.6117e-07 prot_Q969T7 [extracellular] + pmet_HMR_4510 [cytosol] -> deoxycytidine [cytosol] + Pi [cytosol]
   Genes: NT5C3B

231. (No6)
   2.8607e-07 prot_Q9NYW8 [extracellular] + pmet_HMR_4510 [cytosol] -> deoxycytidine [cytosol] + Pi [cytosol]
   Genes: RBAK

232. (No7)
   2.8607e-07 prot_Q9NPB1 [extracellular] + pmet_HMR_4510 [cytosol] -> deoxycytidine [cytosol] + Pi [cytosol]
   Genes: NT5M

233. (No2)
   1.9841e-07 prot_Q9Y5B8 [extracellular] + pmet_HMR_4670 [cytosol] -> ATP [cytosol] + dCDP [cytosol]
   Genes: NME7

234. (No3)
   1.9841e-07 prot_O75414 [extracellular] + pmet_HMR_4670 [cytosol] -> ATP [cytosol] + dCDP [cytosol]
   Genes: NME6

235. (No4)
   1.9841e-07 prot_P15531 [extracellular] + pmet_HMR_4670 [cytosol] -> ATP [cytosol] + dCDP [cytosol]
   Genes: NME1

236. (No5)
   1.9841e-07 prot_P22392 [extracellular] + pmet_HMR_4670 [cytosol] -> ATP [cytosol] + dCDP [cytosol]
   Genes: NME2

237. (arm)
   dADP + dTTP -> pmet_HMR_6615  (mitochondria)
   Genes: NME1-NME2 or NME3 or NME7 or NME6 or NME1 or NME2

238. (No1)
   1.9841e-07 prot_Q13232 [extracellular] + pmet_HMR_6615 [mitochondria] -> dATP [mitochondria] + dTDP [mitochondria]
   Genes: NME3

239. (reversible) (arm)
   dATP + dTDP -> pmet_HMR_6615_REV  (mitochondria)
   Genes: NME1-NME2 or NME3 or NME7 or NME6 or NME1 or NME2

240. (reversible) (No1)
   2.0886e-05 prot_Q13232 [extracellular] + pmet_HMR_6615_REV [mitochondria] -> dADP [mitochondria] + dTTP [mitochondria]
   Genes: NME3

241. (No1)
   dADP [mitochondria] + dTDP [mitochondria] + 5.787e-05 prot_P23919 [extracellular] -> dATP [mitochondria] + dTMP [mitochondria]
   Genes: DTYMK

242. (reversible) (No1)
   dATP [mitochondria] + dTMP [mitochondria] + 9.2593e-05 prot_P23919 [extracellular] -> dADP [mitochondria] + dTDP [mitochondria]
   Genes: DTYMK

243. (arm)
   dTMP + H2O -> pmet_HMR_4484  (mitochondria)
   Genes: NT5C2 or NT5C3A or NT5C or NT5E or NT5C3B or RBAK or NT5M

244. (No1)
   9.6117e-07 prot_P49902 [extracellular] + pmet_HMR_4484 [mitochondria] -> Pi [mitochondria] + thymidine [mitochondria]
   Genes: NT5C2

245. (No2)
   9.6117e-07 prot_Q9H0P0 [extracellular] + pmet_HMR_4484 [mitochondria] -> Pi [mitochondria] + thymidine [mitochondria]
   Genes: NT5C3A

246. (No3)
   4.5687e-05 prot_Q8TCD5 [extracellular] + pmet_HMR_4484 [mitochondria] -> Pi [mitochondria] + thymidine [mitochondria]
   Genes: NT5C

247. (No4)
   9.6117e-07 prot_P21589 [extracellular] + pmet_HMR_4484 [mitochondria] -> Pi [mitochondria] + thymidine [mitochondria]
   Genes: NT5E

248. (No5)
   9.6117e-07 prot_Q969T7 [extracellular] + pmet_HMR_4484 [mitochondria] -> Pi [mitochondria] + thymidine [mitochondria]
   Genes: NT5C3B

249. (No6)
   9.6117e-07 prot_Q9NYW8 [extracellular] + pmet_HMR_4484 [mitochondria] -> Pi [mitochondria] + thymidine [mitochondria]
   Genes: RBAK

250. (No7)
   4.5687e-05 prot_Q9NPB1 [extracellular] + pmet_HMR_4484 [mitochondria] -> Pi [mitochondria] + thymidine [mitochondria]
   Genes: NT5M

251. DTMP Kinase in Mitochondria (No1)
   ATP [mitochondria] + dTMP [mitochondria] + 9.2593e-05 prot_P23919 [extracellular] -> ADP [mitochondria] + dTDP [mitochondria]
   Genes: DTYMK

252. (reversible) (No2)
   2.0886e-05 prot_Q9Y5B8 [extracellular] + pmet_HMR_6615_REV [mitochondria] -> dADP [mitochondria] + dTTP [mitochondria]
   Genes: NME7

253. (reversible) (No3)
   2.0886e-05 prot_O75414 [extracellular] + pmet_HMR_6615_REV [mitochondria] -> dADP [mitochondria] + dTTP [mitochondria]
   Genes: NME6

254. (reversible) (No4)
   2.0886e-05 prot_P15531 [extracellular] + pmet_HMR_6615_REV [mitochondria] -> dADP [mitochondria] + dTTP [mitochondria]
   Genes: NME1

255. (reversible) (No5)
   2.0886e-05 prot_P22392 [extracellular] + pmet_HMR_6615_REV [mitochondria] -> dADP [mitochondria] + dTTP [mitochondria]
   Genes: NME2

256. (No2)
   1.9841e-07 prot_Q9Y5B8 [extracellular] + pmet_HMR_6615 [mitochondria] -> dATP [mitochondria] + dTDP [mitochondria]
   Genes: NME7

257. (No3)
   1.9841e-07 prot_O75414 [extracellular] + pmet_HMR_6615 [mitochondria] -> dATP [mitochondria] + dTDP [mitochondria]
   Genes: NME6

258. (No4)
   1.9841e-07 prot_P15531 [extracellular] + pmet_HMR_6615 [mitochondria] -> dATP [mitochondria] + dTDP [mitochondria]
   Genes: NME1

259. (No5)
   1.9841e-07 prot_P22392 [extracellular] + pmet_HMR_6615 [mitochondria] -> dATP [mitochondria] + dTDP [mitochondria]
   Genes: NME2

260. (arm)
   dADP + dTTP -> pmet_HMR_6616  (nucleus)
   Genes: NME1-NME2 or NME3 or NME7 or NME6 or NME1 or NME2

261. (No1)
   1.9841e-07 prot_Q13232 [extracellular] + pmet_HMR_6616 [nucleus] -> dATP [nucleus] + dTDP [nucleus]
   Genes: NME3

262. (reversible) (arm)
   dATP + dTDP -> pmet_HMR_6616_REV  (nucleus)
   Genes: NME1-NME2 or NME3 or NME7 or NME6 or NME1 or NME2

263. (reversible) (No1)
   2.0886e-05 prot_Q13232 [extracellular] + pmet_HMR_6616_REV [nucleus] -> dADP [nucleus] + dTTP [nucleus]
   Genes: NME3

264. (reversible) (No2)
   2.0886e-05 prot_Q9Y5B8 [extracellular] + pmet_HMR_6616_REV [nucleus] -> dADP [nucleus] + dTTP [nucleus]
   Genes: NME7

265. (reversible) (No3)
   2.0886e-05 prot_O75414 [extracellular] + pmet_HMR_6616_REV [nucleus] -> dADP [nucleus] + dTTP [nucleus]
   Genes: NME6

266. (reversible) (No4)
   2.0886e-05 prot_P15531 [extracellular] + pmet_HMR_6616_REV [nucleus] -> dADP [nucleus] + dTTP [nucleus]
   Genes: NME1

267. (reversible) (No5)
   2.0886e-05 prot_P22392 [extracellular] + pmet_HMR_6616_REV [nucleus] -> dADP [nucleus] + dTTP [nucleus]
   Genes: NME2

268. (No2)
   1.9841e-07 prot_Q9Y5B8 [extracellular] + pmet_HMR_6616 [nucleus] -> dATP [nucleus] + dTDP [nucleus]
   Genes: NME7

269. (No3)
   1.9841e-07 prot_O75414 [extracellular] + pmet_HMR_6616 [nucleus] -> dATP [nucleus] + dTDP [nucleus]
   Genes: NME6

270. (No4)
   1.9841e-07 prot_P15531 [extracellular] + pmet_HMR_6616 [nucleus] -> dATP [nucleus] + dTDP [nucleus]
   Genes: NME1

271. (No5)
   1.9841e-07 prot_P22392 [extracellular] + pmet_HMR_6616 [nucleus] -> dATP [nucleus] + dTDP [nucleus]
   Genes: NME2

272. 2-Deoxyguanosine 5-Triphosphate Pyrophosphohydrolase (No1)
   H2O + dGTP + 4.2735e-07 prot_Q9BY32 -> H+ + PPi + dGMP  (extracellular)
   Genes: ITPA

273. 2-Deoxyguanosine 5-Triphosphate Pyrophosphohydrolase (reversible) (No1)
   H+ + PPi + dGMP + 4.2735e-07 prot_Q9BY32 -> H2O + dGTP  (extracellular)
   Genes: ITPA

274. DTDP Diphosphohydrolase (No1)
   H2O + dTDP + 2.0949e-07 prot_P49961 -> H+ + Pi + dTMP  (extracellular)
   Genes: ENTPD1

275. DTDP Diphosphohydrolase (reversible) (No1)
   H+ + Pi + dTMP + 2.0949e-07 prot_P49961 -> H2O + dTDP  (extracellular)
   Genes: ENTPD1

276. DTTP Nucleotidohydrolase (reversible) (No1)
   H+ + Pi + dTDP + 2.0949e-07 prot_P49961 -> H2O + dTTP  (extracellular)
   Genes: ENTPD1

277. DTTP Nucleotidohydrolase (No1)
   H2O + dTTP + 9.7775e-08 prot_P49961 -> H+ + Pi + dTDP  (extracellular)
   Genes: ENTPD1